Path2Models BMID000000142270: Inositol phosphate metabolism
Organism: Mycoplasma gallisepticum NY01_2001.047-5-1P
1 reaction and 1 gene.
The model assigns no subsystems; reactions are grouped by the KEGG pathway of their KEGG reaction, so a group may be only a fragment of its pathway. Arrows are two-way because the pipeline did not curate directions.

1. D-glyceraldehyde-3-phosphate aldose-ketose-isomerase, EC 5.3.1.1
   glycerone phosphate <=> D-glyceraldehyde 3-phosphate  (intracellular)
   Genes: HFMG01NYA_4501